# Cardiolipin Biosynthesis CL(15:1(11Z)/15:1(9Z)/20:0/20:1(11Z)) (PW012008)

Organism: Saccharomyces cerevisiae S288C
Source: YMDB

## Reactions of these enzymes among the pathway's metabolites
1. PA(15:1(11Z)/15:1(9Z)) + Hydrogen Ion + Cytidine triphosphate => Pyrophosphate + CDP-DG(15:1(11Z)/15:1(9Z)); enzyme: Phosphatidate cytidylyltransferase (CDS1), Phosphatidate cytidylyltransferase, mitochondrial (TAM41)
2. CDP-DG(15:1(11Z)/15:1(9Z)) + Glycerol 3-phosphate => PGP(15:1(11Z)/15:1(9Z)) + Hydrogen Ion + Cytidine monophosphate; enzyme: CDP-diacylglycerol--glycerol-3-phosphate 3-phosphatidyltransferase (PGS1)
3. PGP(15:1(11Z)/15:1(9Z)) + Water => Phosphate + PG(15:1(11Z)/15:1(9Z)); enzyme: Phosphatidylglycerophosphatase GEP4, mitochondrial (GEP4)
4. PG(15:1(11Z)/15:1(9Z)) + CDP-DG(20:0/20:1(11Z)) => Cytidine monophosphate + Hydrogen Ion + CL(15:1(11Z)/15:1(9Z)/20:0/20:1(11Z)); enzyme: Cardiolipin synthase (CRD1)
5. CL(15:1(11Z)/15:1(9Z)/20:0/20:1(11Z)) => 1-MLCL(0:0/16:0/16:0/16:0); enzyme: Cld1p (N1P9W4)
6. 2-MLCL(16:0/16:0/16:0/0:0) => CL(15:1(11Z)/15:1(9Z)/20:0/20:1(11Z)); enzyme: Taz1p (N1NWI7)

## Proteins
Probable 1-acyl-sn-glycerol-3-phosphate acyltransferase (SLC1, YDL052C, P33333); Glycerol-3-phosphate O-acyltransferase 1 (GPT1, YBL011W, P32784); Glycerol-3-phosphate O-acyltransferase 2 (GPT2, YKR067W, P36148); Lysophospholipid acyltransferase (ALE1, YOR175C, Q08548); CDP-diacylglycerol--glycerol-3-phosphate 3-phosphatidyltransferase (PGS1, YCL004W, P25578); Phosphatidate cytidylyltransferase (CDS1, YBR029C, P38221); Cardiolipin synthase (CRD1, YDL142C, Q07560); Lipase 5 (TGL5, YOR081C, Q12043); Lipase 4 (TGL4, YKR089C, P36165); Phosphatidylglycerophosphatase GEP4, mitochondrial (GEP4, YHR100C, P38812); Taz1p (N1NWI7); Cld1p (N1P9W4); Mitochondrial distribution and morphology protein 35 (MDM35, YKL053C-A, O60200); Mitochondrial distribution and morphology protein 10 (MDM10, YAL010C, P18409); Maintenance of mitochondrial morphology protein 1 (MMM1, YLL006W, P41800); Mitochondrial distribution and morphology protein 34 (MDM34, YGL219C, P53083); Phosphatidate cytidylyltransferase, mitochondrial (TAM41, YGR046W, P53230); Protein UPS1, mitochondrial (UPS1, YLR193C, Q05776); Lysophosphatidic acid:oleoyl-CoA acyltransferase 1 (LOA1, YPR139C, Q06508); Mitochondrial distribution and morphology protein 12 (MDM12, YOL009C, Q92328)

## Metabolites
Coenzyme A; Glycerol 3-phosphate; Pyrophosphate; LPA(16:0/0:0); Cytidine triphosphate; Palmityl-CoA; Dihydroxyacetone phosphate; Cytidine monophosphate; NADPH; NADP; hexadec-2-enoyl-CoA; palmitoyl-CoA; hydron; water; phosphate; PA(16:0/16:1(9Z)); CL(15:1(11Z)/15:1(9Z)/20:0/20:1(11Z)); 1-MLCL(0:0/16:0/16:0/16:0); 2-MLCL(16:0/16:0/16:0/0:0); CDP-DG(15:1(11Z)/15:1(9Z)); CDP-DG(20:0/20:1(11Z)); PA(15:1(11Z)/15:1(9Z)); PGP(15:1(11Z)/15:1(9Z)); PG(15:1(11Z)/15:1(9Z)); Glycerone phosphate